Afipia (asaldivar93/cobra): Reactions with no subsystem (part 5 of 6)
Organism: an organism or community that the file does not name
1211 reactions and 2796 genes.

780. _RXN1G_339
   a trans-delta2-cis-cis-delta7-19-C38:3-[acp] + NADH + H+ ⇌ a cis,cis-delta7,19-C38:2-[acp] + NAD+  (cytosol)
   Genes: G185E-5668

781. _RXN1G_252
   a cis,cis-delta9,21-3-oxo-C40:2-[acp] + NADPH + H+ ⇌ a cis,cis-delta 9,21-3-hydroxy C40:2-[acyl-carrier-protein] + NADP+  (cytosol)
   Genes: G185E-5667

782. _RXN1G_309
   a cis,cis-delta 9,21-3-hydroxy C40:2-[acyl-carrier-protein] ⇌ a trans-delta2-cis,cis-9,21-C40:3-[acp] + H2O  (cytosol)
   Genes: G185E-4778 or G185E-4777

783. _RXN1G_509
   a trans-delta2-cis,cis-9,21-C40:3-[acp] + NADH + H+ ⇌ a cis,cis-delta9,21-C40:2-[acp] + NAD+  (cytosol)
   Genes: G185E-5668

784. _RXN1G_637
   a cis,cis-delta11,23-3-oxo-C42:2-[acp] + NADPH + H+ ⇌ a cis,cis-delta 11,23-3-hydroxy C42:2-[acyl-carrier-protein] + NADP+  (cytosol)
   Genes: G185E-5667

785. _RXN1G_127
   a cis,cis-delta 11,23-3-hydroxy C42:2-[acyl-carrier-protein] ⇌ a trans-delta2-cis,cis-delta11,23-C42:3-[acp] + H2O  (cytosol)
   Genes: G185E-4778 or G185E-4777

786. _RXN1G_196
   a trans-delta2-cis,cis-delta11,23-C42:3-[acp] + NADH + H+ ⇌ a cis,cis-delta11,23-C42:2-[acp] + NAD+  (cytosol)
   Genes: G185E-5668

787. _RXN1G_203
   a cis,cis-delta13,25-3-oxo-C44:2-[acp] + NADPH + H+ ⇌ a cis,cis 13,25-3-hydroxy C44:2-[acyl-carrier-protein] + NADP+  (cytosol)
   Genes: G185E-5667

788. _RXN1G_294
   a cis,cis 13,25-3-hydroxy C44:2-[acyl-carrier-protein] ⇌ a trans-delta2-cis,cis-delta13,25-C44:3-[acp] + H2O  (cytosol)
   Genes: G185E-4778 or G185E-4777

789. _RXN1G_337
   a trans-delta2-cis,cis-delta13,25-C44:3-[acp] + NADH + H+ ⇌ a cis,cis-delta13,25-C44:2-[acp] + NAD+  (cytosol)
   Genes: G185E-5668

790. _RXN1G_481
   a cis,cis-delta15,27-3-oxo-C46:2-[acp] + NADPH + H+ ⇌ a cis,cis-delta15,27-3-hydroxyC46:2-[acp] + NADP+  (cytosol)
   Genes: G185E-5667

791. _RXN1G_554
   a cis,cis-delta15,27-3-hydroxyC46:2-[acp] ⇌ a trans-delta2-cis,cis-delta15,27-C46:3-[acp] + H2O  (cytosol)
   Genes: G185E-4779 or G185E-4778

792. _RXN1G_607
   a trans-delta2-cis,cis-delta15,27-C46:3-[acp] + NADH + H+ ⇌ a cis,cis-delta15,27-C46:2-[acp] + NAD+  (cytosol)
   Genes: G185E-5668

793. _RXN1G_717
   a cis,cis-delta17,29-3-oxo-C48:2-[acp] + NADPH + H+ ⇌ a cis,cis-delta 17,29-3-hydroxy C48:2-[acyl-carrier-protein] + NADP+  (cytosol)
   Genes: G185E-5667

794. _RXN1G_760
   a cis,cis-delta 17,29-3-hydroxy C48:2-[acyl-carrier-protein] ⇌ a trans-delta2-cis,cis-delta17,29-C48:3-[acp] + H2O  (cytosol)
   Genes: G185E-4779 or G185E-4778

795. _RXN1G_820
   a trans-delta2-cis,cis-delta17,29-C48:3-[acp] + NADH + H+ ⇌ a cis,cis-delta17,29-C48:2-[acp] + NAD+  (cytosol)
   Genes: G185E-5668

796. _RXN1G_951
   a cis,cis-delta19,31-3-oxo-C50:2-[acp] + NADPH + H+ ⇌ a cis,cis-delta19,31-3-hydroxyC50:2-[acp] + NADP+  (cytosol)
   Genes: G185E-5667

797. _RXN1G_1004
   a cis,cis-delta19,31-3-hydroxyC50:2-[acp] ⇌ a trans-delta2-cis,cis-delta19,31-C50:3-[acp] + H2O  (cytosol)
   Genes: G185E-4779 or G185E-4778

798. _RXN1G_1057
   a trans-delta2-cis,cis-delta19,31-C50:3-[acp] + NADH + H+ ⇌ a cis,cis-delta19,31-C50:2-[acp] + NAD+  (cytosol)
   Genes: G185E-5668

799. _RXN1G_182
   a cis,cis-delta5,23-3-oxo-C42:2-[acp] + NADPH + H+ ⇌ a cis,cis-delta5,23-3-hydroxyC42:2-[acp] + NADP+  (cytosol)
   Genes: G185E-5667

800. _RXN1G_214
   a cis,cis-delta5,23-3-hydroxyC42:2-[acp] ⇌ a trans-delta2-cis,cis-delta5,23-C42:3-[acp] + H2O  (cytosol)
   Genes: G185E-4778 or G185E-4777

801. _RXN1G_248
   a trans-delta2-cis,cis-delta5,23-C42:3-[acp] + NADH + H+ ⇌ a cis,cis-delta5,23-C42:2-[acp] + NAD+  (cytosol)
   Genes: G185E-5668

802. _RXN1G_384
   a cis,cis-delta7,25-3-oxo-C44:2-[acp] + NADPH + H+ ⇌ a cis,cis-delta7,25-3-hydroxyC44:2-[acp] + NADP+  (cytosol)
   Genes: G185E-5667

803. _RXN1G_425
   a cis,cis-delta7,25-3-hydroxyC44:2-[acp] ⇌ a trans-delta2-cis,cis-delta7,25-C44:3-[acp] + H2O  (cytosol)
   Genes: G185E-4778 or G185E-4777

804. _RXN1G_468
   a trans-delta2-cis,cis-delta7,25-C44:3-[acp] + NADH + H+ ⇌ a cis,cis-delta7,25-C44:2-[acp] + NAD+  (cytosol)
   Genes: G185E-5668

805. _RXN1G_613
   a cis,cis-delta9,27-3-oxo-C46:2-[acp] + NADPH + H+ ⇌ a cis,cis-delta9,27-3-hydroxyC46:2-[acp] + NADP+  (cytosol)
   Genes: G185E-5667

806. _RXN1G_645
   a cis,cis-delta9,27-3-hydroxyC46:2-[acp] ⇌ a trans-delta2-cis,cis-delta9,27-C46:3-[acp] + H2O  (cytosol)
   Genes: G185E-4779 or G185E-4778

807. _RXN1G_686
   a trans-delta2-cis,cis-delta9,27-C46:3-[acp] + NADH + H+ ⇌ a cis,cis-delta9,27-C46:2-[acp] + NAD+  (cytosol)
   Genes: G185E-5668

808. _RXN1G_853
   a cis,cis-delta11,29-3-oxo-C48:2-[acp] + NADPH + H+ ⇌ a cis,cis-delta 11,29-3-hydroxy C48:2-[acyl-carrier-protein] + NADP+  (cytosol)
   Genes: G185E-5667

809. _RXN1G_884
   a cis,cis-delta 11,29-3-hydroxy C48:2-[acyl-carrier-protein] ⇌ a trans-delta2-cis,cis-delta11,29-C48:3-[acp] + H2O  (cytosol)
   Genes: G185E-4779 or G185E-4778

810. _RXN1G_915
   a trans-delta2-cis,cis-delta11,29-C48:3-[acp] + NADH + H+ ⇌ a cis,cis-delta11,29-C48:2-[acp] + NAD+  (cytosol)
   Genes: G185E-5668

811. _RXN1G_1050
   a cis,cis-delta13,31-3-oxo-C50:2-[acp] + NADPH + H+ ⇌ a cis,cis-delta 13,31-3-hydroxy C50:2-[acyl-carrier-protein] + NADP+  (cytosol)
   Genes: G185E-5667

812. _RXN1G_1081
   a cis,cis-delta 13,31-3-hydroxy C50:2-[acyl-carrier-protein] ⇌ a trans-delta2-cis,cis-delta13,31-C50:3-[acp] + H2O  (cytosol)
   Genes: G185E-4779 or G185E-4778

813. _RXN1G_1117
   a trans-delta2-cis,cis-delta13,31-C50:3-[acp] + NADH + H+ ⇌ a cis,cis-delta13,31-C50:2-[acp] + NAD+  (cytosol)
   Genes: G185E-5668

814. _RXN1G_1247
   a cis,cis-delta15,33-3-oxo-C52:2-[acp] + NADPH + H+ ⇌ a cis,cis-delta 15,33-3-hydroxy-C52:2-[acyl-carrier-protein] + NADP+  (cytosol)
   Genes: G185E-5667

815. _RXN1G_1278
   a cis,cis-delta 15,33-3-hydroxy-C52:2-[acyl-carrier-protein] ⇌ a trans-delta2-cis,cis-delta15,33-C52:3-[acp] + H2O  (cytosol)
   Genes: G185E-4779 or G185E-4778

816. _RXN1G_1325
   a trans-delta2-cis,cis-delta15,33-C52:3-[acp] + NADH + H+ ⇌ a cis,cis-delta15,33-C52:2-[acp] + NAD+  (cytosol)
   Genes: G185E-5668

817. _RXN1G_409
   a cis,cis-delta19,37-3-oxo-C56:2-[acp] + NADPH + H+ ⇌ a cis,cis-delta 19,37-3-hydroxy-C56:2-[acyl-carrier-protein] + NADP+  (cytosol)
   Genes: G185E-5667

818. _RXN1G_440
   a cis,cis-delta 19,37-3-hydroxy-C56:2-[acyl-carrier-protein] ⇌ a trans-delta2-cis,cis-delta19,37-C56:3-[acp] + H2O  (cytosol)
   Genes: G185E-4779 or G185E-4778

819. _RXN1G_471
   a trans-delta2-cis,cis-delta19,37-C56:3-[acp] + NADH + H+ ⇌ a cis,cis-delta19-37-C56:2-[acp] + NAD+  (cytosol)
   Genes: G185E-5668

820. _RXN1G_617
   a cis,cis-delta21,39-3-oxo-C58:2-[acp] + NADPH + H+ ⇌ a cis,cis-delta-21,39-3-hydroxy-C58:2-[acyl-carrier-protein] + NADP+  (cytosol)
   Genes: G185E-5667

821. _RXN1G_648
   a cis,cis-delta-21,39-3-hydroxy-C58:2-[acyl-carrier-protein] ⇌ a trans-delta2-cis,cis-delta21,39-C58:3-[acp] + H2O  (cytosol)
   Genes: G185E-4779 or G185E-4778

822. _RXN1G_679
   a trans-delta2-cis,cis-delta21,39-C58:3-[acp] + NADH + H+ ⇌ a cis,cis-delta21,39-C58:2-[acp] + NAD+  (cytosol)
   Genes: G185E-5668

823. _RXN1G_181
   CPD1G-124 + 2-carboxyhexacosanoyl-CoA + PKS13 ⇌ 3-oxo-C78-alpha-mycolate-pks13 + AMP + CoA + CO2  (cytosol)

824. _RXN1G_98
   CPD1G-204 + 2-carboxyhexacosanoyl-CoA + PKS13 ⇌ 3-oxo-C85-cis-methoxy-mycolate-pks13 + CoA + AMP + CO2  (cytosol)

825. _RXN1G_295
   CPD1G-252 + 2-carboxyhexacosanoyl-CoA + PKS13 ⇌ 3-oxo-C86-trans-methoxy-mycolate-pks13 + CO2 + CoA + AMP  (cytosol)

826. _RXN1G_296
   CPD1G-360 + 2-carboxyhexacosanoyl-CoA + PKS13 ⇌ 3-oxo-C86-cis-keto-mycolate-pks13 + CO2 + CoA + AMP  (cytosol)

827. _RXN1G_297
   CPD1G-408 + 2-carboxyhexacosanoyl-CoA + PKS13 ⇌ 3-oxo-C87-trans-keto-mycolate-pks13 + CO2 + CoA + AMP  (cytosol)

828. _RXN0_2142
   a (5Z)-3-oxo-dodec-5-enoyl-[acp] + NADPH + H+ ⇌ a (3R)-hydroxy cis delta5-dodecenoyl-[acp] + NADP+  (cytosol)
   Genes: EG11318

829. _RXN0_2144
   a (3R)-hydroxy cis delta5-dodecenoyl-[acp] ⇌ H2O + Trans-D3-cis-D5-dodecenoyl-ACPs  (cytosol)
   Genes: EG11284

830. _RXN0_2145
   Trans-D3-cis-D5-dodecenoyl-ACPs + NADH + H+ ⇌ NAD+ + Cis-dodec-5-enoyl-[acyl-carrier protein] (n-C12:1)  (cytosol)
   Genes: EG11528

831. _RXN_10462
   Acyl-[acyl-carrier protein] + Glycerol 3-phosphate → 1 Acyl sn glycerol 3 phosphate + Acyl carrier protein  (cytosol)
   Genes: AT1G32200 or HS04350 or EG10740

832. _QUINOLINATE_SYNTHA_RXN
   Dihydroxyacetone phosphate + Iminoaspartate → Phosphate + Quinolinate + 2 H2O  (cytosol)
   Genes: AT5G50210 or EG10630

833. _CHORISMATEMUT_RXN
   Chorismate → Prephenate  (cytosol)
   Genes: G-279 or G-286 or AT3G29200 or AT5G10870 or AT1G69370 or G-12215 or EG11039 or EG10707

834. _PREPHENATEDEHYDRAT_RXN
   H+ + Prephenate → 2-oxo-3-phenylpropanoate + H2O + CO2  (cytosol)
   Genes: G-287 or G-14927 or EG10707

835. _PREPHENATEDEHYDROG_RXN
   Prephenate + NAD+ → 3-(4-Hydroxyphenyl)pyruvate + CO2 + NADH  (cytosol)
   Genes: G-16085 or EG11039

836. _4_HYDROXYPHENYLPYRUVATE_DIOXYGENASE_RXN
   3-(4-Hydroxyphenyl)pyruvate + O2 → CO2 + Homogentisate  (cytosol)
   Genes: G-2326 or G-9316 or G-10608

837. _HOMOGENTISATE_12_DIOXYGENASE_RXN
   O2 + Homogentisate → H+ + 4 Maleylacetoacetate  (cytosol)
   Genes: HS03728 or G-9320 or G-9323

838. _MALEYLACETOACETATE_ISOMERASE_RXN
   4 Maleylacetoacetate ⇌ 4 Fumarylacetoacetate  (cytosol)
   Genes: HS02114 or G-9327

839. _FUMARYLACETOACETASE_RXN
   H2O + 4 Fumarylacetoacetate → H+ + Fumarate + Acetoacetate  (cytosol)
   Genes: G-9329 or HS02536

840. _ISOCHORSYN_RXN
   Chorismate ⇌ Isochorismate  (cytosol)
   Genes: AT1G74710 or G-1662 or G-10531 or G-10532 or VC0773 or G-11711 or G-11718 or EG12362 or EG10261

841. _ISOCHORMAT_RXN
   H2O + Isochorismate → Pyruvate + 2,3-Dihydro-2,3-dihydroxybenzoate  (cytosol)
   Genes: G-10614 or VC0771 or EG10260

842. _DHBDEHYD_RXN
   2,3-Dihydro-2,3-dihydroxybenzoate + NAD+ → 2,3-Dihydroxybenzoate + NADH + H+  (cytosol)
   Genes: G-10616 or VC0774 or EG10259

843. _CHORPYRLY_RXN
   Chorismate → 4-Hydroxybenzoate + Pyruvate  (cytosol)
   Genes: G-17958 or G-34507 or G-44338 or G185E-7203 or G-55295 or G-58116 or G-58118 or EG11369

844. _RXN_9222
   All-trans-Heptaprenyl diphosphate + 4-Hydroxybenzoate → 3-[(2E,6E,10E,14E,18E,22E)-3,7,11,15,19,23,27-heptamethyloctacosa-2,6,10,14,18,22,26-heptaen-1-yl]-4-hydroxybenzoic acid + Diphosphate  (cytosol)

845. _RXN_9223
   H+ + 3-[(2E,6E,10E,14E,18E,22E)-3,7,11,15,19,23,27-heptamethyloctacosa-2,6,10,14,18,22,26-heptaen-1-yl]-4-hydroxybenzoic acid → 2-[(2E,6E,10E,14E,18E,22E)-3,7,11,15,19,23,27-heptamethyloctacosa-2,6,10,14,18,22,26-heptaen-1-yl]phenol + CO2  (cytosol)

846. _RXN_9224
   2-[(2E,6E,10E,14E,18E,22E)-3,7,11,15,19,23,27-heptamethyloctacosa-2,6,10,14,18,22,26-heptaen-1-yl]phenol + O2 + NADPH + H+ → 2-heptaprenyl-6-hydroxyphenol + H2O + NADP+  (cytosol)

847. _25139_RXN
   (2E,6E,10E,14E,18E,22E,26E,30E)-3,7,11,15,19,23,27,31,35-nonamethylhexatriaconta-2,6,10,14,18,22,26,30,34-nonaen-1-yl trihydrogen diphosphate + 4-Hydroxybenzoate → 3-nonaprenyl-4-hydroxybenzoic acid + Diphosphate  (cytosol)
   Genes: G-10583 or AT4G23660 or G-14898

848. _RXN_9238
   3-nonaprenyl-4-hydroxybenzoic acid + H+ → 2-[(2E,6E,10E,14E,18E,22E,26E,30E)-3,7,11,15,19,23,27,31,35-nonamethylhexatriaconta-2,6,10,14,18,22,26,30,34-nonaen-1-yl]phenol + CO2  (cytosol)

849. _RXN_9239
   2-[(2E,6E,10E,14E,18E,22E,26E,30E)-3,7,11,15,19,23,27,31,35-nonamethylhexatriaconta-2,6,10,14,18,22,26,30,34-nonaen-1-yl]phenol + O2 + NADPH + H+ → 2-nonaprenyl-6-hydroxyphenol + H2O + NADP+  (cytosol)
   Genes: G-55023

850. _RXN_9230
   All trans Decaprenyl diphosphate + 4-Hydroxybenzoate → 3-Decaprenyl-4-hydroxybenzoate + Diphosphate  (cytosol)
   Genes: HS10617 or G-55025 or HS04454

851. _RXN_9231
   H+ + 3-Decaprenyl-4-hydroxybenzoate → 2-[(2E,6E,10E,14E,18E,22E,26E,30E,34E)-3,7,11,15,19,23,27,31,35,39-decamethyltetraconta-2,6,10,14,18,22,26,30,34,38-decaen-1-yl]phenol + CO2  (cytosol)
   Genes: G-55026

852. _RXN_9232
   2-[(2E,6E,10E,14E,18E,22E,26E,30E,34E)-3,7,11,15,19,23,27,31,35,39-decamethyltetraconta-2,6,10,14,18,22,26,30,34,38-decaen-1-yl]phenol + O2 + NADPH + H+ → 2-decaprenyl-6-hydroxyphenol + H2O + NADP+  (cytosol)
   Genes: G-55029

853. _4_HYDROXYBENZOATE_3_MONOOXYGENASE_RXN
   4-Hydroxybenzoate + O2 + NADPH + H+ → 3,4-Dihydroxybenzoate + H2O + NADP+  (cytosol)
   Genes: G-8966 or G-8990 or G-11258 or G-58114 or G-58121

854. _PROTOCATECHUATE_34_DIOXYGENASE_RXN
   O2 + 3,4-Dihydroxybenzoate → 2 H+ + Cis,cis-Butadiene-1,2,4-tricarboxylate  (cytosol)
   Genes: G-2286 or G-2285 or G-10854 or G-10853

855. _UDPNACETYLGLUCOSAMENOLPYRTRANS_RXN
   UDP-N-acetyl-D-glucosamine + Phosphoenolpyruvate ⇌ BEGZZYPUNCJHKP-DBYWSUQTSA-K + Phosphate  (cytosol)
   Genes: G185E-5489 or G-11844 or G-11845 or EG11358

856. _UDPNACETYLMURAMATEDEHYDROG_RXN
   H+ + NADPH + BEGZZYPUNCJHKP-DBYWSUQTSA-K → NADP+ + NQBRVZNDBBMBLJ-MQTLHLSBSA-K  (cytosol)
   Genes: G-9474 or G185E-4610 or EG11205

857. _2739_RXN
   Hpr-Histidine + Phosphoenolpyruvate → Pyruvate + Hpr-pi-phospho-L-histidines  (cytosol)
   Genes: EG10789

858. _METHANOL_DEHYDROGENASE_RXN
   Methanol + NAD+ → H+ + Formaldehyde + NADH  (cytosol)
   Genes: G-12006 or G18NG-12424 or G3O-32155

859. _FORMALDEHYDE_DEHYDROGENASE_RXN
   Formaldehyde + NAD+ + H2O → Formate + NADH + 2 H+  (cytosol)
   Genes: G-3161 or G18NG-12413

860. _RXN_2841
   Mma + 2 Oxidized-Amicyanins + H2O ⇌ Ammonia + Formaldehyde + 2 H+ + 2 Reduced amicyanin  (cytosol)
   Genes: G-2962 or G-2961 or G-2966 or G-2965 or G-2968 or G-2967 or G-2970 or G-2969

861. _RXN1G_4355
   ATP + 3'-phosphoadenosine 5'-{3-[(3R)-3-hydroxy-2,2-dimethyl-4-oxo-4-{[3-({2-[(hexacosanoyl)sulfanyl]ethyl}amino)-3-oxopropyl]amino}butyl] dihydrogen diphosphate} + Bicarbonate ⇌ 2-carboxyhexacosanoyl-CoA + ADP + Phosphate + H+  (cytosol)
   Genes: G185E-8095 or G185E-7554

862. _RXN1G_499
   Behenoyl-ACPs + Malonyl-CoA + H+ ⇌ 3-oxo-lignoceroyl-ACPs + CO2 + CoA  (cytosol)
   Genes: G185E-6762

863. _RXN1G_508
   3-oxo-lignoceroyl-ACPs + NADPH + H+ ⇌ R-3-hydroxylignoceroyl-ACPs + NADP+  (cytosol)
   Genes: G185E-6762

864. _RXN1G_517
   R-3-hydroxylignoceroyl-ACPs ⇌ a trans-tetracos-2-enoyl-[acp] + H2O  (cytosol)
   Genes: G185E-6762

865. _RXN1G_526
   a trans-tetracos-2-enoyl-[acp] + NADH + H+ ⇌ Lignoceroyl-ACPs + NAD+  (cytosol)
   Genes: G185E-6762

866. _BIOTIN_CARBOXYL_RXN
   a [biotin carboxyl-carrier-protein dimer]-N6-biotinyl-L-lysine + Bicarbonate + ATP → Phosphate + a [carboxyl-carrier protein dimer]-N6-carboxybiotinyl-L-lysine + ADP + H+  (cytosol)
   Genes: HS05598 or HS01211 or G-10369 or G-10368 or G-10367 or G-15076 or G-10474 or G-10475 or G-10476 or AT5G35360 or EG10276

867. _RXN1G_72
   a cis-delta5-3-oxo-C24:1-[acp] + NADPH + H+ ⇌ a cis-delta5-3-hydroxyC24:1-[acp] + NADP+  (cytosol)
   Genes: G185E-5667

868. _RXN1G_27
   a cis-delta5-3-hydroxyC24:1-[acp] ⇌ a trans-delta2-cis-delta5-C24:2-[acp] + H2O  (cytosol)
   Genes: G185E-4778 or G185E-4777

869. _RXN1G_171
   a trans-delta2-cis-delta5-C24:2-[acp] + NADH + H+ ⇌ a cis-delta5-C24:1-[acp] + NAD+  (cytosol)
   Genes: G185E-5668

870. _RXN1G_488
   a trans-docos-2-enoyl-[acp] + NADH + H+ ⇌ Behenoyl-ACPs + NAD+  (cytosol)
   Genes: G185E-6762

871. _RXN_16380
   Octadecanoate (n-C18:0) + CoA + ATP ⇌ Stearoyl-CoA (n-C18:0CoA) + AMP + Diphosphate  (cytosol)

872. _BM_FAME
   1.5e-06 Octadecanoate (n-C18:0) → FAME  (cytosol)

873. _LIPIDXSYNTHESIS_RXN
   H2O + UDP-2,3-bis(3-hydroxytetradecanoyl)glucosamine → 2 H+ + 2,3-Bis(3-hydroxytetradecanoyl)-beta-D-glucosaminyl 1-phosphate + UMP  (cytosol)
   Genes: G-55034 or G-55035 or EG12666

874. _LIPIDADISACCHARIDESYNTH_RXN
   2,3-Bis(3-hydroxytetradecanoyl)-beta-D-glucosaminyl 1-phosphate + UDP-2,3-bis(3-hydroxytetradecanoyl)glucosamine ⇌ H+ + Lipid A Disaccharide + UDP  (cytosol)
   Genes: EG10546

875. _TETRAACYLDISACC4KIN_RXN
   Lipid A Disaccharide + ATP ⇌ H+ + 2,3,2'3'-Tetrakis(beta-hydroxymyristoyl)-D-glucosaminyl-1,6-beta-D-glucosamine 1,4'-bisphosphate + ADP  (cytosol)
   Genes: EG11409

876. _UDPACYLGLCNACDEACETYL_RXN
   UDP-3-O-(3-hydroxytetradecanoyl)-N-acetylglucosamine + H2O → UDP-3-O-[(3R)-3-hydroxytetradecanoyl]-alpha-D-glucosamine + Acetate  (cytosol)
   Genes: EG10265

877. _UDPGLCNACEPIM_RXN
   UDP-N-acetyl-D-glucosamine ⇌ LFTYTUAZOPRMMI-ZYQOOJPVSA-L  (cytosol)
   Genes: BSU35660 or G-44666 or G-44682 or EG11451

878. _UDPMANNACADEHYDROG_RXN
   2 NAD+ + LFTYTUAZOPRMMI-ZYQOOJPVSA-L + H2O ⇌ 2 NADH + 3 H+ + DZOGQXKQLXAPND-XHUKORKBSA-K  (cytosol)
   Genes: EG11452

879. _UDP_N_ACETYLGLUCOSAMINE_4_EPIMERASE_RXN
   UDP-N-acetyl-D-glucosamine ⇌ LFTYTUAZOPRMMI-NESSUJCYSA-L  (cytosol)
   Genes: BSU38860 or G-10027 or G-10028 or HS04117 or G-10034 or G-44735 or G185E-7913

880. _111136_RXN
   2 NAD+ + UDP-N-acetyl-D-glucosamine + H2O ⇌ 2 NADH + 3 H+ + (2S,3S,4R,5R,6R)-5-acetamido-6-({[({[(2R,3S,4R,5R)-5-(2,4-dioxo-3,4-dihydropyrimidin-1(2H)-yl)-3,4-dihydroxytetrahydrofuran-2-yl]methoxy}phosphinato)oxy]phosphinato}oxy)-3,4-dihydroxytetrahydro-2H-pyran-2-carboxylate  (cytosol)
   Genes: G-15292 or G-17654

881. _RXN_13585
   (2S,3S,4R,5R,6R)-5-acetamido-6-({[({[(2R,3S,4R,5R)-5-(2,4-dioxo-3,4-dihydropyrimidin-1(2H)-yl)-3,4-dihydroxytetrahydrofuran-2-yl]methoxy}phosphinato)oxy]phosphinato}oxy)-3,4-dihydroxytetrahydro-2H-pyran-2-carboxylate + NAD+ ⇌ FQYJGWJSECSVLP-AZKAKUJRSA-K + NADH + H+  (cytosol)
   Genes: G-15293

882. _RXN_16259
   (2S,3S,4R,5R,6R)-5-acetamido-6-({[({[(2R,3S,4R,5R)-5-(2,4-dioxo-3,4-dihydropyrimidin-1(2H)-yl)-3,4-dihydroxytetrahydrofuran-2-yl]methoxy}phosphinato)oxy]phosphinato}oxy)-3,4-dihydroxytetrahydro-2H-pyran-2-carboxylate ⇌ DZOGQXKQLXAPND-ALERELDYSA-N  (cytosol)
   Genes: G-10027

883. _RXN_13252
   UDP-N-acetyl-D-glucosamine → UDP-2-acetamido-2,6-dideoxy-alpha-D-xylo-hex-4-ulose + H2O  (cytosol)
   Genes: G-15102 or G-15121 or G-17659 or G-54972

884. _RXN_14769
   UDP-2-acetamido-2,6-dideoxy-alpha-D-xylo-hex-4-ulose + NADH + H+ ⇌ CPD-15648 + NAD+  (cytosol)
   Genes: G-17661

885. _RXN_14767
   UDP-2-acetamido-2,6-dideoxy-alpha-D-xylo-hex-4-ulose + NADH + H+ ⇌ CPD-15647 + NAD+  (cytosol)
   Genes: G-17660 or G-27203

886. _RXN_9998
   UDP-N-acetyl-D-glucosamine → UDP-2-acetamido-2,6-dideoxy-beta-L-arabino-hex-4-ulose + H2O  (cytosol)
   Genes: HP0840 or G-17655 or G-17668 or G-44216

887. _RXN_14759
   UDP-2-acetamido-2,6-dideoxy-beta-L-arabino-hex-4-ulose ⇌ UDP-2-acetamido-2,6-dideoxy-beta-L-lyxo-hex-4-ulose  (cytosol)
   Genes: G-17656 or G-17663

888. _RXN_14763
   UDP-2-acetamido-2,6-dideoxy-beta-L-lyxo-hex-4-ulose + NADH + H+ ⇌ CPD-15645 + NAD+  (cytosol)
   Genes: G-17663

889. _RXN_14764
   CPD-15645 ⇌ CPD-15646  (cytosol)
   Genes: G-17662

890. _RXN_14760
   UDP-2-acetamido-2,6-dideoxy-beta-L-lyxo-hex-4-ulose + NADH + H+ ⇌ INJACODUUNZJCO-GOGQOHCTSA-L + NAD+  (cytosol)
   Genes: G-17656

891. _RXN_14761
   INJACODUUNZJCO-GOGQOHCTSA-L ⇌ INJACODUUNZJCO-NAGKVERXSA-L  (cytosol)
   Genes: G-17657

892. _ASPARTATEKIN_RXN
   1-deoxy-1-(N6-lysino)-D-fructose + ATP → 4-Phospho-L-aspartate + ADP  (cytosol)
   Genes: G-55014 or G-4962 or G-4961 or G-5062 or G-5061 or G-5063 or AT3G02020 or G-58240 or BSU16760 or EG10590 or EG10998 or EG10550

893. _ASPARTATE_SEMIALDEHYDE_DEHYDROGENASE_RXN
   4-Phospho-L-aspartate + NADPH + H+ ⇌ L-Aspartate 4-semialdehyde + Phosphate + NADP+  (cytosol)
   Genes: G-55013 or G-5064 or AT1G14810 or G-12137 or G-58241 or EG10088

894. _RXN_11565
   L-Aspartate 4-semialdehyde + 1,3-DIAMINOPROPANE + NADPH + H+ → (2S)-2-ammonio-4-[(3-ammoniopropyl)ammonio]butanoate + NADP+ + H2O  (cytosol)
   Genes: G-12133 or G-55123

895. _RXN_9380
   H+ + (2S)-2-ammonio-4-[(3-ammoniopropyl)ammonio]butanoate → 1,7-diamino-4-azaheptane + CO2  (cytosol)
   Genes: G-10629 or G-12134 or G-12136

896. _HOMOSERDEHYDROG_RXN
   L-Aspartate 4-semialdehyde + NADH + H+ ⇌ L-Homoserine + NAD+  (cytosol)
   Genes: EG10590 or EG10998

897. _HOMOSERKIN_RXN
   L-Homoserine + ATP → H+ + O-Phospho-L-homoserine + ADP  (cytosol)
   Genes: G-80660 or G-1361 or G-11197 or EG10999

898. _THRESYN_RXN
   O-Phospho-L-homoserine + H2O → Phosphate + L-Threonine  (cytosol)
   Genes: G-11198 or EG11000

899. _RXN_15122
   L-Threonine → (2Z)-2-aminobut-2-enoic acid + H2O + H+  (cytosol)
   Genes: HS05952 or HS06616 or EG10990 or EG10493

900. _RXN_15121
   (2Z)-2-aminobut-2-enoic acid → 2-iminiobutanoate  (cytosol)
   Genes: HS05952 or HS06616 or EG10990 or EG10493 or G-44600 or G-6564 or YAL012W or EG10582 or HS04050

901. _RXN_15123
   2-iminiobutanoate + H2O + H+ → 2-Oxobutanoate + Ammonia  (cytosol)
   Genes: STM4458

902. _THREONINE__TRNA_LIGASE_RXN
   TRNA(Thr) + L-Threonine + ATP ⇌ L-Threonyl-tRNA(Thr) + Diphosphate + AMP  (cytosol)
   Genes: EG11001

903. _RXN_8626
   L-Threonine + ATP ⇌ L-Threonine O-3-phosphate + ADP + H+  (cytosol)
   Genes: G-80557 or G-80556 or G-10070

904. _41181_RXN
   L-Threonine O-3-phosphate + H+ → D-1-Aminopropan-2-ol O-phosphate + CO2  (cytosol)
   Genes: G-9854 or G-500 or G-80556

905. _THREODEHYD_RXN
   L-Threonine + NAD+ ⇌ L-2-Amino-3-oxobutanoate + NADH + H+  (cytosol)
   Genes: EG12293 or EG10993

906. _THREOSPON_RXN
   L-2-Amino-3-oxobutanoate + H+ → Aminoacetone + CO2  (cytosol)

907. _AMACETOXID_RXN
   Aminoacetone + H2O + O2 → Methylglyoxal + Ammonia + Hydrogen peroxide  (cytosol)
   Genes: EG13139

908. _RXN0_4281
   H+ + Methylglyoxal + NADPH ⇌ Acetol + NADP+  (cytosol)
   Genes: HS01502 or AT1G54870 or AT3G04000 or AT2G24190 or AT2G37770 or AT2G37760 or EG11648 or G7564 or G7558 or G7565 or G6967

909. _RXN_8632
   Acetol + NADH + H+ ⇌ (S)-Propane-1,2-diol + NAD+  (cytosol)
   Genes: HS01502 or EG11904

910. _PROPANEDIOL_DEHYDRATASE_RXN
   (S)-Propane-1,2-diol → Propanal + H2O  (cytosol)
   Genes: G-80415 or STM2040 or STM2041 or STM2042

911. _ADENYLOSUCCINATE_SYNTHASE_RXN
   1-deoxy-1-(N6-lysino)-D-fructose + IMP + GTP → 2 H+ + N6-(1,2-Dicarboxyethyl)-AMP + Phosphate + GDP  (cytosol)
   Genes: YNL220W or AT3G57610 or EG10790

912. _AMPSYN_RXN
   N6-(1,2-Dicarboxyethyl)-AMP → Fumarate + AMP  (cytosol)
   Genes: YLR359W or HS02059 or G-34506 or EG11314

913. _L_ASPARTATE_OXID_RXN
   1-deoxy-1-(N6-lysino)-D-fructose + O2 → H+ + Iminoaspartate + Hydrogen peroxide  (cytosol)
   Genes: AT5G14760 or EG10631

914. _ASPARTATE__TRNA_LIGASE_RXN
   TRNA(Asp) + 1-deoxy-1-(N6-lysino)-D-fructose + ATP ⇌ L-Aspartyl-tRNA(Asp) + Diphosphate + AMP  (cytosol)
   Genes: G-10740 or G-10741 or EG10097

915. _ASPDECARBOX_RXN
   H+ + 1-deoxy-1-(N6-lysino)-D-fructose → Beta-Alanine + CO2  (cytosol)
   Genes: G-9457 or EG11747

916. _ASNSYNA_RXN
   ATP + 1-deoxy-1-(N6-lysino)-D-fructose + Ammonia ⇌ Diphosphate + AMP + L-Asparagine + H+  (cytosol)
   Genes: EG10092 or EG10091

917. _ASPARAGINE__TRNA_LIGASE_RXN
   TRNA(Asn) + L-Asparagine + ATP ⇌ L-Asparaginyl-tRNA(Asn) + Diphosphate + AMP  (cytosol)
   Genes: G-10743 or EG10094

918. _ASPARTATE_RACEMASE_RXN
   1-deoxy-1-(N6-lysino)-D-fructose ⇌ Asp D  (cytosol)
   Genes: G-11869

919. _PHENYLALANINE__TRNA_LIGASE_RXN
   TRNA(Phe) + L-Phenylalanine + ATP ⇌ L-Phenylalanyl-tRNA(Phe) + Diphosphate + AMP  (cytosol)
   Genes: EG10710 or EG10709

920. _VALINE__TRNA_LIGASE_RXN
   TRNA(Val) + L-Valine + ATP ⇌ L-Valyl-tRNA(Val) + Diphosphate + AMP  (cytosol)
   Genes: EG11067

921. _RXN_13179
   O-Phospho-4-hydroxy-L-threonine + NAD+ ⇌ 1-Amino-3-(phosphohydroxy)propan-2-one + CO2 + NADH  (cytosol)
   Genes: EG10691

922. _DIAMINOPIMEPIM_RXN
   LL-2,6-Diaminoheptanedioate → Meso-2,6-Diaminoheptanedioate  (cytosol)
   Genes: G-4881 or G-5086 or EG10209

923. _DIAMINOPIMDECARB_RXN
   Meso-2,6-Diaminoheptanedioate + H+ → L-Lysine + CO2  (cytosol)
   Genes: G-5081 or AT3G14390 or AT5G11880 or EG10549

924. _LYSINE__TRNA_LIGASE_RXN
   L-Lysine + TRNA(Lys) + ATP ⇌ L-Lysine-tRNA (Lys) + Diphosphate + AMP  (cytosol)
   Genes: EG10553 or EG10552

925. _LYSDECARBOX_RXN
   L-Lysine + H+ → 1,5-Diaminopentane + CO2  (cytosol)
   Genes: G-9554 or SCO2782 or G-11637 or G-11647 or G6094 or EG10131

926. _RXN0_5217
   1,5-Diaminopentane + S-Adenosylmethioninamine ⇌ H+ + N-3-aminopropyl-1,5-diaminopentane + 5-Methylthioadenosine  (cytosol)
   Genes: EG10963

927. _SPERMIDINESYN_RXN
   Putrescine + S-Adenosylmethioninamine ⇌ H+ + Spermidine + 5-Methylthioadenosine  (cytosol)
   Genes: G-275 or HS04027 or YPR069C or EG10963

928. _DIAMINOPIMELATE_DEHYDROGENASE_RXN
   (2S)-2-amino-6-oxoheptanedioic acid + Ammonia + NADPH + H+ ⇌ Meso-2,6-Diaminoheptanedioate + NADP+ + H2O  (cytosol)
   Genes: G-5087 or G-5101

929. _RXN_15004
   LysW-L-ornithine + H2O → Ornithine + LysW-C-Terminal-L-Glutamate  (cytosol)
   Genes: G-17816

930. _ORNITHINE_RACEMASE_RXN
   Ornithine ⇌ Orn D  (cytosol)
   Genes: G-11574 or G-58279

931. _ORNMUTST_RXN
   Orn D ⇌ (2R,4S)-2,4-diaminopentanoate  (cytosol)
   Genes: G-9592 or G-9593

932. _24_DIAMINOPENTANOATE_DEHYDROGENASE_RXN
   (2R,4S)-2,4-diaminopentanoate + H2O + NAD+ ⇌ (2R)-2-amino-4-oxopentanoate + Ammonia + NADH + H+  (cytosol)
   Genes: G-11571

933. _AKPTHIOL_RXN
   CoA + (2R)-2-amino-4-oxopentanoate → Acetyl-CoA + D-Alanine  (cytosol)
   Genes: G-11572 or G-11573

934. _DALADALALIG_RXN
   ATP + 2 D-Alanine ⇌ ADP + D-Alanyl-D-alanine + H+ + Phosphate  (cytosol)
   Genes: G185E-7236 or G-11847 or EG10214 or EG10213

935. _RXN0_5227
   CPD0-1082 + H2O ⇌ (2S,6R)-2-azaniumyl-6-{[(4R)-4-{[(2S)-2-azaniumylpropanoyl]amino}-4-carboxylatobutanoyl]amino}heptanedioate + D-Alanine  (cytosol)
   Genes: G-55110 or G7147 or G6621

936. _RXN_18014
   ATP + D-Alanine + D-alanine-carrier-protein ⇌ D-Ala-DltC + AMP + Diphosphate  (cytosol)
   Genes: G-44720 or G-44690 or BSU38500 or G-44671 or G-63040

937. _ORNDECARBOX_RXN
   H+ + Ornithine → CO2 + Putrescine  (cytosol)
   Genes: G-19 or HS03935 or G-11436 or G-11437 or G-11438 or YKL184W or EG10964 or EG10961

938. _RXN0_5114
   O-Phospho-L-serine + H2O → L-Serine + Phosphate  (cytosol)
   Genes: AT1G18640 or HS07370 or EG10727 or EG11934 or EG10945

939. _12113_RXN
   3-Phospho-D-glyceroyl phosphate + NADPH + H+ → Glyceraldehyde 3-phosphate + Phosphate + NADP+  (cytosol)
   Genes: AT3G26650

940. _RXN0_6575
   H+ + 6-carboxy-5,6,7,8-tetrahydropterin → 7-deaza-7-carboxyguanine + Ammonia  (cytosol)
   Genes: BSU13740

941. _RXN_12093
   7-deaza-7-carboxyguanine + Ammonia + ATP ⇌ H+ + 7-cyano-7-carbaguanine + ADP + Phosphate + H2O  (cytosol)
   Genes: BSU13720 or G6245

942. _RXN0_4022
   7-cyano-7-carbaguanine + 2 NADPH + 3 H+ ⇌ 7-aminomethyl-7-deazaguanine + 2 NADP+  (cytosol)
   Genes: G7452

943. _RXN_7746
   H+ + (2S)-2-methyl-3-oxobutanedioic acid → 2-Oxobutanoate + CO2  (cytosol)

944. _41186_RXN
   H+ + L-2,4-Diaminobutanoate → 1,3-DIAMINOPROPANE + CO2  (cytosol)
   Genes: G-11912 or G-9 or G-12135 or G-58272

945. _SPONTPRO_RXN
   L-Glutamate 5-semialdehyde ⇌ H+ + H2O + (2S)-3,4-dihydro-2H-pyrrole-2-carboxylate  (cytosol)

946. _PYRROLINECARBREDUCT_RXN
   (2S)-3,4-dihydro-2H-pyrrole-2-carboxylate + NADH + 2 H+ → L-Proline + NAD+  (cytosol)
   Genes: G-319 or G-80522 or HS06848 or YER023W or EG10769

947. _4_HYDROXYBUTYRATE_DEHYDROGENASE_RXN
   Succinic semialdehyde + NADH + H+ → Gamma-hydroxybutyrate + NAD+  (cytosol)
   Genes: G-10251 or G-10272 or EG11847

948. _SUCCINATE_SEMIALDEHYDE_DEHYDROGENASE_RXN
   NAD+ + Succinic semialdehyde + H2O → NADH + 2 H+ + Succinate  (cytosol)
   Genes: AT1G79440 or HS03550 or G-11940 or G-58243 or EG10036 or G6811

949. _44125_RXN
   L-Cysteate + H2O → Sulfite + Pyruvate + Ammonia + H+  (cytosol)
   Genes: G-12196 or G-12230

950. _R231_RXN
   H+ + 3spyr → 2-sulfoacetaldehyde + CO2  (cytosol)
   Genes: G-1626 or G-1625 or G-12226 or G-12227 or G-12233

951. _RXN1G_288
   C78-alpha-mycolate-pks13 + CPD1G-69 ⇌ 6-O-mycolyl-beta-D-mannopyranosyl-1-phosphoheptaprenol + PKS13  (cytosol)
   Genes: G185E-8098

952. _RXN1G_807
   6-O-mycolyl-beta-D-mannopyranosyl-1-phosphoheptaprenol + Alpha,alpha'-Trehalose 6-phosphate ⇌ 6'-O-mycolyltrehalose-6'phosphate + CPD1G-69  (cytosol)
   Genes: G185E-5399

953. _RXN1G_811
   6-O-trans-keto-mycolyl-beta-D-mannopyranosyl-1-phosphoheptaprenol + Alpha,alpha'-Trehalose 6-phosphate ⇌ 6-O-trans-keto-mycolyl-trehalose 6-phosphate + CPD1G-69  (cytosol)
   Genes: G185E-5399

954. _RXN1G_810
   6-O-cis-keto-mycolyl-beta-D-mannopyranosyl-1-phosphoheptaprenol + Alpha,alpha'-Trehalose 6-phosphate ⇌ 6-O-cis-keto-mycolyl-trehalose 6-phosphate + CPD1G-69  (cytosol)
   Genes: G185E-5399

955. _RXN1G_809
   6-O-trans-methoxy-mycolyl-beta-D-mannopyranosyl-1-phosphoheptaprenol + Alpha,alpha'-Trehalose 6-phosphate ⇌ 6-O-trans-methoxy-mycolyl-trehalose 6-phosphate + CPD1G-69  (cytosol)
   Genes: G185E-5399

956. _RXN1G_808
   6-O-cis-methoxy-mycolyl-beta-D-mannopyranosyl-1-phosphoheptaprenol + Alpha,alpha'-Trehalose 6-phosphate ⇌ 6-O-cis-methoxy-mycolyl-trehalose 6-phosphate + CPD1G-69  (cytosol)
   Genes: G185E-5399

957. _RXN1G_292
   C87-trans-keto-mycolate-pks13 + CPD1G-69 ⇌ 6-O-trans-keto-mycolyl-beta-D-mannopyranosyl-1-phosphoheptaprenol + PKS13  (cytosol)
   Genes: G185E-8098

958. _RXN1G_291
   C86-cis-keto-mycolate-pks13 + CPD1G-69 ⇌ 6-O-cis-keto-mycolyl-beta-D-mannopyranosyl-1-phosphoheptaprenol + PKS13  (cytosol)
   Genes: G185E-8098

959. _RXN1G_290
   C86-trans-methoxy-mycolate-pks13 + CPD1G-69 ⇌ 6-O-trans-methoxy-mycolyl-beta-D-mannopyranosyl-1-phosphoheptaprenol + PKS13  (cytosol)
   Genes: G185E-8098

960. _RXN1G_289
   C85-cis-methoxy-mycolate-pks13 + CPD1G-69 ⇌ 6-O-cis-methoxy-mycolyl-beta-D-mannopyranosyl-1-phosphoheptaprenol + PKS13  (cytosol)
   Genes: G185E-8098

961. _RXN1G_1436
   6-O-cis-methoxy-mycolyl-trehalose 6-phosphate + H2O → CPD1G-1345 + Phosphate  (cytosol)
   Genes: G185E-6208 or G185E-7677

962. _RXN1G_1634
   Mycobacterial-Arabinogalactans + CPD1G-1345 ⇌ arabinogalactan-cis-methoxy-mycolate + (Glc)2  (cytosol)
   Genes: G185E-8100 or G185E-6081 or G185E-4246

963. _RXN1G_1637
   Mycobacterial-Arabinogalactans + CPD1G-1354 ⇌ arabinogalactan-trans-keto-mycolate + (Glc)2  (cytosol)
   Genes: G185E-8100 or G185E-6081 or G185E-4246

964. _RXN1G_1636
   Mycobacterial-Arabinogalactans + CPD1G-1353 ⇌ arabinogalactan-cis-keto-mycolate + (Glc)2  (cytosol)
   Genes: G185E-8100 or G185E-6081 or G185E-4246

965. _RXN1G_1635
   Mycobacterial-Arabinogalactans + CPD1G-1346 ⇌ arabinogalactan-trans-methoxy-mycolate + (Glc)2  (cytosol)
   Genes: G185E-8100 or G185E-6081 or G185E-4246

966. _RXN1G_1633
   Mycobacterial-Arabinogalactans + CPD1G-1344 ⇌ CPD1G-1531 + (Glc)2  (cytosol)
   Genes: G185E-8100 or G185E-6081 or G185E-4246

967. _RXN1G_1152
   CPD1G-855 + (Glc)2 → 2 CPD1G-1354  (cytosol)
   Genes: G185E-8100 or G185E-6081 or G185E-4246

968. _RXN1G_1437
   6-O-trans-methoxy-mycolyl-trehalose 6-phosphate + H2O → CPD1G-1346 + Phosphate  (cytosol)
   Genes: G185E-6208 or G185E-7677

969. _RXN1G_1438
   6-O-cis-keto-mycolyl-trehalose 6-phosphate + H2O → CPD1G-1353 + Phosphate  (cytosol)
   Genes: G185E-6208 or G185E-7677

970. _RXN1G_1439
   6-O-trans-keto-mycolyl-trehalose 6-phosphate + H2O → CPD1G-1354 + Phosphate  (cytosol)
   Genes: G185E-6208 or G185E-7677

971. _RXN1G_1435
   6'-O-mycolyltrehalose-6'phosphate + H2O → CPD1G-1344 + Phosphate  (cytosol)
   Genes: G185E-6208 or G185E-7677

972. _RXN1G_874
   2 CPD1G-1344 → 6-O-[(11E)-3-hydroxy-2-tetradecyloctadec-11-enoyl]-alpha-D-glucopyranosyl 6-O-[(11E)-3-hydroxy-2-tetradecyloctadec-11-enoyl]-alpha-D-glucopyranoside + (Glc)2  (cytosol)
   Genes: G185E-8100 or G185E-6081 or G185E-4246

973. _RXN1G_3667
   a trans-delta20-39-oxo-40-methyl-C60:1-[acp] ⇌ a trans-keto-C61-meroacyl-[acp]  (cytosol)
   Genes: G185E-4635

974. _12153_RXN
   4-Hydroxyphenylacetaldehyde + NAD+ + H2O → 2 H+ + NADH + 4 Hydroxyphenylacetic acid  (cytosol)
   Genes: G-17925

975. _RXN_8505
   4 Hydroxyphenylacetic acid + O2 + FADH2 → H+ + 3-4-Dihydroxyphenylacetate + H2O + FAD  (cytosol)
   Genes: G-2001

976. _1131115_RXN
   O2 + 3-4-Dihydroxyphenylacetate → H+ + trans,cis-5-Carboxymethyl-2-hydroxymuconate semialdehyde  (cytosol)
   Genes: G-2003 or G-9767

977. _CHMS_DEHYDROGENASE_RXN
   trans,cis-5-Carboxymethyl-2-hydroxymuconate semialdehyde + NAD+ + H2O → 2 H+ + 5-Carboxymethyl-2-hydroxymuconate + NADH  (cytosol)
   Genes: G-2004

978. _53310_RXN
   5-Carboxymethyl-2-hydroxymuconate ⇌ (2R,3E)-5-oxopent-3-ene-1,2,5-tricarboxylate  (cytosol)
   Genes: G-2005

979. _41168_RXN
   H+ + (2R,3E)-5-oxopent-3-ene-1,2,5-tricarboxylate → (3Z)-6-oxohept-3-enedioate + CO2  (cytosol)
   Genes: G-1961

980. _HYDROXYHEPTA_DIENEDIOATE_HYDROXY_RXN
   (3Z)-6-oxohept-3-enedioate + H2O ⇌ (4S)-4-hydroxy-2-oxoheptanedioate  (cytosol)
   Genes: G-2006

981. _RXN_15733
   2-amino-6-[1-hydroxyethyl]-7-methyl-7,8-dihydropterin + ATP ⇌ CPD-16954 + AMP + H+  (cytosol)
   Genes: G-15929

982. _SAMDECARB_RXN
   (S)-S-adenosyl-L-methionine + H+ → CO2 + S-Adenosylmethioninamine  (cytosol)
   Genes: G-8991 or HS04667 or YOL052C or EG10962

983. _R321_RXN
   Precorrin 3 A + O2 + NADH + H+ ⇌ Precorrin 3B + H2O + NAD+  (cytosol)
   Genes: G-510 or G-11340

984. _5412_RXN
   H+ + Precorrin 8 ⇌ Hydrogenobyrinate  (cytosol)
   Genes: G-490

985. _RXN_9234
   2-[(2E,6E,10E,14E,18E,22E,26E,30E,34E)-3,7,11,15,19,23,27,31,35,39-decamethyltetraconta-2,6,10,14,18,22,26,30,34,38-decaen-1-yl]-6-methoxyphenol + O2 + NADPH + H+ → 2-[(2E,6E,10E,14E,18E,22E,26E,30E,34E)-3,7,11,15,19,23,27,31,35,39-decamethyltetraconta-2,6,10,14,18,22,26,30,34,38-decaen-1-yl]-6-methoxybenzene-1,4-diol + H2O + NADP+  (cytosol)
   Genes: G-55029

986. _RXN_9241
   2-methoxy-6-(all-trans-nonaprenyl)phenol + O2 + NADPH + H+ → 2-methoxy-6-[(2E,6E,10E,14E,18E,22E,26E,30E)-3,7,11,15,19,23,27,31,35-nonamethylhexatriaconta-2,6,10,14,18,22,26,30,34-nonaen-1-yl]benzene-1,4-diol + H2O + NADP+  (cytosol)
   Genes: G-55023